Cardiolipin Biosynthesis CL(i-12:0/a-15:0/i-12:0/a-13:0)[rac] (SMP0362781)

Organism: Homo sapiens
Category: Metabolite Pathway / Metabolic

Summary
Cardiolipin (CL) is an important component of the inner mitochondrial membrane where it constitutes about 20% of the total lipid composition. It is essential for the optimal function of numerous enzymes that are involved in mitochondrial energy metabolism (Wikipedia). Cardiolipin biosynthesis occurs mainly in the mitochondria, but there also exists an alternative synthesis route for CDP-diacylglycerol that takes place in the endoplasmic reticulum. This second route may supplement this pathway. All membrane-localized enzymes are coloured dark green in the image. First, dihydroxyacetone phosphate (or glycerone phosphate) from glycolysis is used by the cytosolic enzyme glycerol-3-phosphate dehydrogenase [NAD(+)] to synthesize sn-glycerol 3-phosphate. Second, the mitochondrial outer membrane enzyme glycerol-3-phosphate acyltransferase esterifies an acyl-group to the sn-1 position of sn-glycerol 3-phosphate to form 1-acyl-sn-glycerol 3-phosphate (lysophosphatidic acid or LPA). Third, the enzyme 1-acyl-sn-glycerol-3-phosphate acyltransferase converts LPA into phosphatidic acid (PA or 1,2-diacyl-sn-glycerol 3-phosphate) by esterifying an acyl-group to the sn-2 position of the glycerol backbone. PA is then transferred to the inner mitochondrial membrane to continue cardiolipin synthesis. Fourth, magnesium-dependent phosphatidate cytidylyltransferase catalyzes the conversion of PA into CDP-diacylglycerol. Fifth, CDP-diacylglycerol--glycerol-3-phosphate 3-phosphatidyltransferase synthesizes phosphatidylglycerophosphate (PGP). Sixth, phosphatidylglycerophosphatase and protein-tyrosine phosphatase dephosphorylates PGP to form phosphatidylglycerol (PG). Last, cardiolipin synthase catalyzes the synthesis of cardiolipin by transferring a phosphatidyl group from a second CDP-diacylglycerol to PG. It requires a divalent metal cation cofactor.

Reactions among these elements
1. Dihydroxyacetone phosphate + NADH => Glycerol 3-phosphate + NAD; enzyme: Glycerol-3-phosphate dehydrogenase [NAD(+)], cytoplasmic (GPD1)
2. Isododecanoyl-CoA + Glycerol 3-phosphate => Coenzyme A + LysoPA(i-12:0/0:0); enzyme: Glycerol-3-phosphate acyltransferase (GPAM)
3. LysoPA(i-12:0/0:0) + Anteisopentadecanoyl-CoA => PA(i-12:0/a-15:0) + Coenzyme A; enzyme: 1-Acyl-sn-glycerol-3-phosphate acyltransferase epsilon (AGPAT5)
4. Cytidine triphosphate + PA(i-12:0/a-15:0) => Pyrophosphate + CDP-DG(i-12:0/a-15:0); enzyme: Phosphatidate cytidylyltransferase 2 (CDS2)
5. CDP-DG(i-12:0/a-15:0) + Glycerol 3-phosphate => PGP(i-12:0/a-15:0) + Cytidine monophosphate; enzyme: CDP-diacylglycerol--glycerol-3-phosphate 3-phosphatidyltransferase, mitochondrial (PGS1)

Proteins
Glycerol-3-phosphate dehydrogenase [NAD(+)], cytoplasmic (GPD1, P21695); 1-Acyl-sn-glycerol-3-phosphate acyltransferase epsilon (AGPAT5, Q9NUQ2); Phosphatidate cytidylyltransferase 2 (CDS2, O95674); CDP-diacylglycerol--glycerol-3-phosphate 3-phosphatidyltransferase, mitochondrial (PGS1, Q32NB8); Phosphatidylglycerophosphatase and protein-tyrosine phosphatase 1 (PTPMT1, Q8WUK0); Cardiolipin synthase (CRLS1, Q9UJA2); Glycerol-3-phosphate acyltransferase

Genes in the diagram
GPAM

Metabolites
Anteisopentadecanoyl-CoA; CDP-DG(i-12:0/a-13:0); CDP-DG(i-12:0/a-15:0); Coenzyme A; Cytidine monophosphate; Cytidine triphosphate; Dihydroxyacetone phosphate; Glycerol 3-phosphate; Hydrogen Ion; Isododecanoyl-CoA; LysoPA(i-12:0/0:0); NAD; NADH; PA(i-12:0/a-15:0); PG(16:0/16:0); PGP(i-12:0/a-15:0); Phosphate; Pyrophosphate; Water

References
PMID 16678169, PMID 21173190, PMID 22409430, PMID 16460752, PMID 24549054, PMID 7772607, PMID 14702039, PMID 17974005